A KEGG organism pathway
Organism: Nostoc sp. PCC 7524 (Prokaryotes > Bacteria > Cyanobacteriota > Nostoc) (part 3 of 3)
Genes are placed on KEGG's reference pathway by orthology. The organism may not use every step.

[Further reactions]
Ammonia <=> L-Glutamine. L-Glutamine + H2O <=> L-Glutamate + Ammonia (R00256, EC 3.5.1.2, 6.3.5.5). Catalysed by glutaminase: Nos7524_1031, Nos7524_4536; carbamoyl-phosphate synthase large subunit: Nos7524_4869; carbamoyl-phosphate synthase small subunit: Nos7524_3115; phosphoribosylformylglycinamidine synthase subunit PurQ / glutaminase: Nos7524_0051.
L-Proline <=> (S)-1-Pyrroline-5-carboxylate. L-Proline + NAD+ <=> (S)-1-Pyrroline-5-carboxylate + NADH + H+ (R01248, EC 1.5.1.2). Catalysed by pyrroline-5-carboxylate reductase: Nos7524_3453.
L-Proline <=> (S)-1-Pyrroline-5-carboxylate. L-Proline + NADP+ <=> (S)-1-Pyrroline-5-carboxylate + NADPH + H+ (R01251, EC 1.5.1.2). Catalysed by pyrroline-5-carboxylate reductase: Nos7524_3453.
L-Proline <=> (S)-1-Pyrroline-5-carboxylate. L-Proline + Quinone <=> (S)-1-Pyrroline-5-carboxylate + Hydroquinone (R01253, EC 1.5.5.2). Catalysed by RHH-type transcriptional regulator, proline utilization regulon repressor / proline dehydrogenase / delta 1-pyrroline-5-carboxylate dehydrogenase: Nos7524_4187.
ATP + Glycerol <=> ADP + sn-Glycerol 3-phosphate (R00847, EC 2.7.1.30). Catalysed by glycerol kinase: Nos7524_0583.
Links 1-Acylglycerol and Glycerol. 1-Acylglycerol + H2O <=> Glycerol + Fatty acid (R01351, EC 3.1.1.23). Catalysed by acylglycerol lipase: Nos7524_0116.
Links D-Glyceraldehyde and D-Glycerate. D-Glyceraldehyde + NAD+ + H2O <=> D-Glycerate + NADH + H+ (R01752, EC 1.2.1.3). Catalysed by aldehyde dehydrogenase (NAD+): Nos7524_1322, Nos7524_1599.
Links Triacylglycerol and 1,2-Diacyl-sn-glycerol. Triacylglycerol + H2O <=> 1,2-Diacyl-sn-glycerol + Fatty acid (R02250, EC 3.1.1.3). Catalysed by triacylglycerol lipase: Nos7524_3055.
Phosphatidate <=> CDP-diacylglycerol. CTP + Phosphatidate <=> Diphosphate + CDP-diacylglycerol (R01799, EC 2.7.7.41). Catalysed by phosphatidate cytidylyltransferase: Nos7524_4602.
Phosphatidate <=> 1-Acyl-sn-glycerol 3-phosphate. Phosphatidate + CoA <=> 1-Acyl-sn-glycerol 3-phosphate + Acyl-CoA (R02241, EC 2.3.1.51). Catalysed by 1-acyl-sn-glycerol-3-phosphate acyltransferase: Nos7524_3443.
1,2-Diacyl-sn-glycerol <=> Phosphatidate. ATP + 1,2-Diacyl-sn-glycerol <=> ADP + Phosphatidate (R02240, EC 2.7.1.107). Catalysed by diacylglycerol kinase (ATP): Nos7524_1081.
Links Triacylglycerol and 1,2-Diacyl-sn-glycerol. Triacylglycerol + CoA <=> 1,2-Diacyl-sn-glycerol + Acyl-CoA (R02251, EC 2.3.1.20). Catalysed by diacylglycerol/phytol O-acyltransferase: Nos7524_1696.
Links 1,2-Diacyl-sn-glycerol and Sulfoquinovosyldiacylglycerol. UDP-6-sulfoquinovose + 1,2-Diacyl-sn-glycerol <=> Sulfoquinovosyldiacylglycerol + UDP (R06867). Catalysed by sulfoquinovosyltransferase: Nos7524_0169.
ADP <=> ATP. ATP + NDP <=> ADP + Nucleoside triphosphate (R00331, EC 2.7.4.6). Catalysed by nucleoside-diphosphate kinase: Nos7524_3354.
L-Glutamate 5-semialdehyde <=> L-Glutamyl 5-phosphate. L-Glutamate 5-semialdehyde + Orthophosphate + NADP+ <=> L-Glutamyl 5-phosphate + NADPH + H+ (R03313, EC 1.2.1.41). Catalysed by glutamate-5-semialdehyde dehydrogenase: Nos7524_0672, Nos7524_4766.
N-Acetyl-L-glutamate 5-semialdehyde <=> N-Acetyl-L-glutamate 5-phosphate. N-Acetyl-L-glutamate 5-semialdehyde + Orthophosphate + NADP+ <=> N-Acetyl-L-glutamate 5-phosphate + NADPH + H+ (R03443, EC 1.2.1.38). Catalysed by N-acetyl-gamma-glutamyl-phosphate reductase: Nos7524_5145, Nos7524_5222.
N-Methylputrescine <=> 1-Methylpyrrolinium. N-Methylputrescine + Oxygen + H+ <=> 1-Methylpyrrolinium + Hydrogen peroxide + Ammonia (R04027, EC 1.4.3.21). Catalysed by primary-amine oxidase: Nos7524_4552.
L-Ornithine <=> L-Proline. L-Ornithine <=> L-Proline + Ammonia (R00671, EC 4.3.1.12). Catalysed by arginine dihydrolase / ornithine cyclodeaminase: Nos7524_2965.
sn-Glycerol 3-phosphate <=> Glycerone phosphate. sn-Glycerol 3-phosphate + NAD+ <=> Glycerone phosphate + NADH + H+ (R00842, EC 1.1.1.94). Catalysed by glycerol-3-phosphate dehydrogenase (NAD(P)+): Nos7524_0328.
sn-Glycerol 3-phosphate <=> Glycerone phosphate. sn-Glycerol 3-phosphate + NADP+ <=> Glycerone phosphate + NADPH + H+ (R00844, EC 1.1.1.94). Catalysed by glycerol-3-phosphate dehydrogenase (NAD(P)+): Nos7524_0328.
sn-Glycerol 3-phosphate <=> 1-Acyl-sn-glycerol 3-phosphate. Acyl phosphate + sn-Glycerol 3-phosphate <=> 1-Acyl-sn-glycerol 3-phosphate + Orthophosphate (R12241, EC 2.3.1.275). Catalysed by acyl phosphate:glycerol-3-phosphate acyltransferase: Nos7524_2538.
D-Ribulose 5-phosphate <=> D-Xylulose 5-phosphate (R01529, EC 5.1.3.1). Catalysed by ribulose-phosphate 3-epimerase: Nos7524_2350.
2-Polyprenyl-6-methoxyphenol <=> 2-Polyprenyl-6-methoxy-1,4-benzoquinone. 2-Polyprenyl-6-methoxyphenol + Oxygen <=> 2-Polyprenyl-6-methoxy-1,4-benzoquinone + H2O (R08773, EC 1.14.13.-). Catalysed by 2-octaprenyl-6-methoxyphenol hydroxylase: Nos7524_3480.
D-Fructose 6-phosphate <=> D-Fructose 1,6-bisphosphate. ATP + D-Fructose 6-phosphate <=> ADP + D-Fructose 1,6-bisphosphate (R00756, EC 2.7.1.11). Catalysed by ATP-dependent phosphofructokinase / diphosphate-dependent phosphofructokinase: Nos7524_1842.
D-Fructose 1,6-bisphosphate <=> Glycerone phosphate + D-Glyceraldehyde 3-phosphate (R01068, EC 4.1.2.13). Catalysed by fructose-bisphosphate aldolase, class II: Nos7524_2561; fructose-bisphosphate aldolase, class I: Nos7524_4809.
D-Glyceraldehyde 3-phosphate <=> Glycerone phosphate (R01015, EC 5.3.1.1). Catalysed by triosephosphate isomerase (TIM): Nos7524_5143.
D-Glyceraldehyde 3-phosphate <=> 3-Phospho-D-glyceroyl phosphate. D-Glyceraldehyde 3-phosphate + Orthophosphate + NAD+ <=> 3-Phospho-D-glyceroyl phosphate + NADH + H+ (R01061, EC 1.2.1.12, 1.2.1.59). Catalysed by glyceraldehyde 3-phosphate dehydrogenase (phosphorylating): Nos7524_5249; glyceraldehyde-3-phosphate dehydrogenase (NAD(P)+) (phosphorylating): Nos7524_5283.
D-Glyceraldehyde 3-phosphate <=> 3-Phospho-D-glyceroyl phosphate. D-Glyceraldehyde 3-phosphate + Orthophosphate + NADP+ <=> 3-Phospho-D-glyceroyl phosphate + NADPH + H+ (R01063, EC 1.2.1.59). Catalysed by glyceraldehyde-3-phosphate dehydrogenase (NAD(P)+) (phosphorylating): Nos7524_5283.
D-Glyceraldehyde 3-phosphate + D-Fructose 6-phosphate <=> D-Erythrose 4-phosphate + D-Xylulose 5-phosphate. D-Fructose 6-phosphate + D-Glyceraldehyde 3-phosphate <=> D-Erythrose 4-phosphate + D-Xylulose 5-phosphate (R01067, EC 2.2.1.1). Catalysed by transketolase: Nos7524_1021, Nos7524_5030.
D-Glyceraldehyde 3-phosphate + Sedoheptulose 7-phosphate <=> D-Xylulose 5-phosphate + D-Ribose 5-phosphate. Sedoheptulose 7-phosphate + D-Glyceraldehyde 3-phosphate <=> D-Ribose 5-phosphate + D-Xylulose 5-phosphate (R01641, EC 2.2.1.1). Catalysed by transketolase: Nos7524_1021, Nos7524_5030.
D-Ribose 5-phosphate <=> 5-Phospho-alpha-D-ribose 1-diphosphate. ATP + D-Ribose 5-phosphate <=> AMP + 5-Phospho-alpha-D-ribose 1-diphosphate (R01049, EC 2.7.6.1). Catalysed by ribose-phosphate pyrophosphokinase: Nos7524_3866.
D-Ribose 5-phosphate <=> D-Ribulose 5-phosphate (R01056, EC 5.3.1.6). Catalysed by ribose 5-phosphate isomerase A: Nos7524_3489.
D-Glyceraldehyde 3-phosphate + Sedoheptulose 7-phosphate <=> D-Erythrose 4-phosphate + D-Fructose 6-phosphate. Sedoheptulose 7-phosphate + D-Glyceraldehyde 3-phosphate <=> D-Erythrose 4-phosphate + D-Fructose 6-phosphate (R08575, EC 2.2.1.2). Catalysed by transaldolase: Nos7524_1319, Nos7524_5251.
D-Fructose 6-phosphate <=> D-Fructose 1,6-bisphosphate. D-Fructose 1,6-bisphosphate + H2O <=> D-Fructose 6-phosphate + Orthophosphate (R00762, EC 3.1.3.11). Catalysed by fructose-1,6-bisphosphatase I: Nos7524_1318; fructose-1,6-bisphosphatase II / sedoheptulose-1,7-bisphosphatase: Nos7524_4264.
D-Fructose 6-phosphate <=> D-Fructose 1,6-bisphosphate. Diphosphate + D-Fructose 6-phosphate <=> Orthophosphate + D-Fructose 1,6-bisphosphate (R00764, EC 2.7.1.90). Catalysed by ATP-dependent phosphofructokinase / diphosphate-dependent phosphofructokinase: Nos7524_1842.
2-Oxoadipate <=> Glutaryl-CoA. 2-Oxoadipate + CoA + NAD+ <=> Glutaryl-CoA + CO2 + NADH + H+ (R01933, EC 1.2.1.-). Catalysed by dihydrolipoyl dehydrogenase: Nos7524_3529.
Indole <=> L-Tryptophan. L-Serine + Indole <=> L-Tryptophan + H2O (R00674, EC 4.2.1.20). Catalysed by tryptophan synthase alpha chain: Nos7524_1516; tryptophan synthase beta chain: Nos7524_3547.
L-Arginine <=> Agmatine. L-Arginine <=> Agmatine + CO2 (R00566, EC 4.1.1.19). Catalysed by arginine decarboxylase: Nos7524_3355.
Agmatine <=> Putrescine. Agmatine + H2O <=> Putrescine + Urea (R01157, EC 3.5.3.11). Catalysed by agmatinase: Nos7524_3257.
Isocitrate <=> Oxalosuccinate. Isocitrate + NADP+ <=> Oxalosuccinate + NADPH + H+ (R01899, EC 1.1.1.42). Catalysed by isocitrate dehydrogenase: Nos7524_4053.
Oxalosuccinate <=> 2-Oxoglutarate. Oxalosuccinate <=> 2-Oxoglutarate + CO2 (R00268, EC 1.1.1.42). Catalysed by isocitrate dehydrogenase: Nos7524_4053.
alpha-D-Glucose 6-phosphate <=> beta-D-Glucose 6-phosphate (R02739, EC 5.3.1.9). Catalysed by glucose-6-phosphate isomerase: Nos7524_4272.
beta-D-Glucose 6-phosphate <=> D-Glucono-1,5-lactone 6-phosphate. beta-D-Glucose 6-phosphate + NADP+ <=> D-Glucono-1,5-lactone 6-phosphate + NADPH + H+ (R02736, EC 1.1.1.363, 1.1.1.49). Catalysed by glucose-6-phosphate 1-dehydrogenase: Nos7524_1320.
D-Glucono-1,5-lactone 6-phosphate <=> 6-Phospho-D-gluconate. D-Glucono-1,5-lactone 6-phosphate + H2O <=> 6-Phospho-D-gluconate (R02035, EC 3.1.1.31). Catalysed by 6-phosphogluconolactonase: Nos7524_0468.
6-Phospho-D-gluconate <=> D-Ribulose 5-phosphate. 6-Phospho-D-gluconate + NADP+ <=> D-Ribulose 5-phosphate + CO2 + NADPH + H+ (R01528, EC 1.1.1.44). Catalysed by 6-phosphogluconate dehydrogenase: Nos7524_4295.
6-Phospho-D-gluconate <=> D-Ribulose 5-phosphate. 6-Phospho-D-gluconate + NAD+ <=> D-Ribulose 5-phosphate + CO2 + NADH + H+ (R10221, EC 1.1.1.343). Catalysed by 6-phosphogluconate dehydrogenase: Nos7524_4295.
beta-D-Glucose 6-phosphate <=> D-Glucono-1,5-lactone 6-phosphate. beta-D-Glucose 6-phosphate + NAD+ <=> D-Glucono-1,5-lactone 6-phosphate + NADH + H+ (R10907, EC 1.1.1.363). Catalysed by glucose-6-phosphate 1-dehydrogenase: Nos7524_1320.
alpha-D-Glucose 6-phosphate <=> beta-D-Fructose 6-phosphate (R02740, EC 5.3.1.9). Catalysed by glucose-6-phosphate isomerase: Nos7524_4272.
alpha-D-Glucose 6-phosphate <=> D-Fructose 6-phosphate (R13199, EC 5.3.1.9). Catalysed by glucose-6-phosphate isomerase: Nos7524_4272.
D-Glucose 6-phosphate <=> D-Glucose. ATP + D-Glucose <=> ADP + D-Glucose 6-phosphate (R00299, EC 2.7.1.2). Catalysed by glucokinase: Nos7524_4120; glucokinase: Nos7524_1633, Nos7524_2995.
D-Glucose <=> D-Glucono-1,5-lactone. D-Glucose + Quinone <=> D-Glucono-1,5-lactone + Hydroquinone (R00305, EC 1.1.5.9). Catalysed by glucose dehydrogenase: Nos7524_0267.
D-Gluconic acid <=> 6-Phospho-D-gluconate. ATP + D-Gluconic acid <=> ADP + 6-Phospho-D-gluconate (R01737, EC 2.7.1.12). Catalysed by gluconokinase: Nos7524_3764.
D-Glucose 6-phosphate <=> D-Fructose 6-phosphate (R00771, EC 5.3.1.9). Catalysed by glucose-6-phosphate isomerase: Nos7524_4272.
1D-myo-Inositol 3-phosphate <=> myo-Inositol. 1D-myo-Inositol 3-phosphate + H2O <=> myo-Inositol + Orthophosphate (R01187, EC 3.1.3.25). Catalysed by myo-inositol-1(or 4)-monophosphatase: Nos7524_0351, Nos7524_2503.
Starch <=> D-Glucose 1-phosphate. Starch + Orthophosphate <=> Amylose + D-Glucose 1-phosphate (R02111, EC 2.4.1.1). Catalysed by glycogen phosphorylase: Nos7524_5067; 4-alpha-glucanotransferase: Nos7524_4606.
Starch <=> Maltose + Dextrin. Starch <=> Dextrin + Maltose (R02112, EC 3.2.1.1, 3.2.1.133). Catalysed by alpha-amylase: Nos7524_0602; cyclomaltodextrinase / maltogenic alpha-amylase / neopullulanase: Nos7524_1565.
Maltodextrin <=> Maltose. Maltodextrin + H2O <=> Maltose (R11262, EC 3.2.1.1, 3.2.1.133). Catalysed by alpha-amylase: Nos7524_0602; cyclomaltodextrinase / maltogenic alpha-amylase / neopullulanase: Nos7524_1565.
Succinate <=> Succinyl-CoA. ATP + Succinate + CoA <=> ADP + Orthophosphate + Succinyl-CoA (R00405, EC 6.2.1.5). Catalysed by succinyl-CoA synthetase alpha subunit: Nos7524_3931; succinyl-CoA synthetase beta subunit: Nos7524_3930.
Succinate <=> Fumarate. Quinone + Succinate <=> Hydroquinone + Fumarate (R02164, EC 1.3.5.1). Catalysed by succinate dehydrogenase flavoprotein subunit: Nos7524_5526; succinate dehydrogenase iron-sulfur subunit: Nos7524_3664; succinate dehydrogenase cytochrome b subunit: Nos7524_5026.
L-Threonine <=> 2-Oxobutanoate. L-Threonine <=> 2-Oxobutanoate + Ammonia (R00996, EC 4.3.1.19). Catalysed by threonine dehydratase: Nos7524_2357.
gamma-Carotene <=> Chlorobactene. gamma-Carotene + 2 Acceptor <=> Chlorobactene + 2 Reduced acceptor (R07541, EC 1.3.99.39). Catalysed by carotenoid phi-ring synthase / carotenoid chi-ring synthase: Nos7524_4632.
(2'S)-Deoxymyxol 2'-alpha-L-fucoside <=> (3R,2'S)-Myxol 2'-alpha-L-fucoside (R07556, EC 1.14.13.-). Catalysed by beta-carotene hydroxylase: Nos7524_2526.
Geranyl diphosphate <=> all-trans-Nonaprenyl diphosphate. Geranyl diphosphate + 7 Isopentenyl diphosphate <=> all-trans-Nonaprenyl diphosphate + 7 Diphosphate (R09250, EC 2.5.1.84). Catalysed by all-trans-nonaprenyl-diphosphate synthase: Nos7524_1387.
beta-Carotene <=> Echinenone (R12179). Catalysed by beta-carotene ketolase (CrtO type): Nos7524_2873.
Links Echinenone and 3'-Hydroxyechinenone. Echinenone + 2 Reduced ferredoxin + H+ + Oxygen <=> 3'-Hydroxyechinenone + 2 Oxidized ferredoxin + H2O (R07561, EC 1.14.13.-). Catalysed by beta-carotene hydroxylase: Nos7524_2526.
Echinenone <=> Canthaxanthin (R12180). Catalysed by beta-carotene ketolase (CrtO type): Nos7524_2873.
Penicillin <=> 6-Aminopenicillanate. Penicillin + H2O <=> Carboxylate + 6-Aminopenicillanate (R02170, EC 3.5.1.11). Catalysed by penicillin G amidase: Nos7524_4802.
Penicillin <=> Penicilloic acid. Penicillin + H2O <=> Penicilloic acid (R06363, EC 3.5.2.6). Catalysed by beta-lactamase class A: Nos7524_2578, Nos7524_3491.
Fe-coproporphyrin III <=> Coproporphyrin III. Fe-coproporphyrin III + 2 H+ <=> Coproporphyrin III + Fe2+ (R11329, EC 4.99.1.9). Catalysed by protoporphyrin/coproporphyrin ferrochelatase: Nos7524_2377, Nos7524_4442.
Aminofructose 6-phosphate <=> Iminoerythrose 4-phosphate. Aminofructose 6-phosphate + D-Ribose 5-phosphate <=> Iminoerythrose 4-phosphate + Sedoheptulose 7-phosphate (R06590, EC 2.2.1.1). Catalysed by transketolase: Nos7524_1021, Nos7524_5030.
Cadaverine <=> 5-Aminopentanal. Cadaverine + H2O + Oxygen <=> 5-Aminopentanal + Ammonia + Hydrogen peroxide (R06740, EC 1.4.3.21). Catalysed by primary-amine oxidase: Nos7524_4552.
AMP <=> ADP. ATP + AMP <=> 2 ADP (R00127, EC 2.7.4.3). Catalysed by adenylate kinase: Nos7524_0471, Nos7524_4946.
IMP <=> 1-(5'-Phosphoribosyl)-5-formamido-4-imidazolecarboxamide. IMP + H2O <=> 1-(5'-Phosphoribosyl)-5-formamido-4-imidazolecarboxamide (R01127, EC 3.5.4.10). Catalysed by phosphoribosylaminoimidazolecarboxamide formyltransferase / IMP cyclohydrolase: Nos7524_3432.
IMP <=> Xanthosine 5'-phosphate. IMP + NAD+ + H2O <=> Xanthosine 5'-phosphate + NADH + H+ (R01130, EC 1.1.1.205). Catalysed by IMP dehydrogenase: Nos7524_4067.
Xanthosine 5'-phosphate <=> Xanthosine. Xanthosine 5'-phosphate + H2O <=> Xanthosine + Orthophosphate (R02719, EC 3.1.3.5). Catalysed by 5'/3'-nucleotidase: Nos7524_1534, Nos7524_1576.
L-Asparagine <=> L-Aspartate. L-Asparagine + H2O <=> L-Aspartate + Ammonia (R00485, EC 3.5.1.1). Catalysed by L-asparaginase: Nos7524_4986; L-asparaginase / beta-aspartyl-peptidase: Nos7524_3922.
Sulfate <=> Adenylyl sulfate. ATP + Sulfate <=> Diphosphate + Adenylyl sulfate (R00529, EC 2.7.7.4). Catalysed by sulfate adenylyltransferase: Nos7524_0694.
L-Asparagine <=> L-Aspartate. ATP + L-Aspartate + L-Glutamine + H2O <=> AMP + Diphosphate + L-Asparagine + L-Glutamate (R00578, EC 6.3.5.4). Catalysed by asparagine synthase (glutamine-hydrolysing): Nos7524_0686.
Ethanol <=> Acetaldehyde. Ethanol + NAD+ <=> Acetaldehyde + NADH + H+ (R00754, EC 1.1.1.1). Catalysed by S-(hydroxymethyl)glutathione dehydrogenase / alcohol dehydrogenase: Nos7524_5303; acetaldehyde dehydrogenase / alcohol dehydrogenase: Nos7524_3130; alcohol dehydrogenase, propanol-preferring: Nos7524_0363.
5-Phosphoribosylamine <=> 5-Phospho-alpha-D-ribose 1-diphosphate. 5-Phosphoribosylamine + Diphosphate + L-Glutamate <=> L-Glutamine + 5-Phospho-alpha-D-ribose 1-diphosphate + H2O (R01072, EC 2.4.2.14). Catalysed by amidophosphoribosyltransferase: Nos7524_2916.
beta-D-Glucose <=> beta-D-Glucose 6-phosphate. ATP + beta-D-Glucose <=> ADP + beta-D-Glucose 6-phosphate (R01600, EC 2.7.1.2). Catalysed by glucokinase: Nos7524_4120; glucokinase: Nos7524_1633, Nos7524_2995.
beta-D-Glucose <=> beta-D-Glucose 6-phosphate. Polyphosphate + beta-D-Glucose <=> Polyphosphate + beta-D-Glucose 6-phosphate (R02187, EC 2.7.1.63). Catalysed by polyphosphate glucokinase: Nos7524_2435.
alpha-D-Glucose <=> alpha-D-Glucose 6-phosphate. ATP + alpha-D-Glucose <=> ADP + alpha-D-Glucose 6-phosphate (R01786, EC 2.7.1.2). Catalysed by glucokinase: Nos7524_4120; glucokinase: Nos7524_1633, Nos7524_2995.
alpha-D-Glucose <=> alpha-D-Glucose 6-phosphate. Polyphosphate + alpha-D-Glucose <=> Polyphosphate + alpha-D-Glucose 6-phosphate (R02189, EC 2.7.1.63). Catalysed by polyphosphate glucokinase: Nos7524_2435.
N-Acetylornithine <=> N-Acetyl-L-glutamate 5-semialdehyde. N-Acetylornithine + 2-Oxoglutarate <=> N-Acetyl-L-glutamate 5-semialdehyde + L-Glutamate (R02283, EC 2.6.1.11). Catalysed by acetylornithine/N-succinyldiaminopimelate aminotransferase: Nos7524_1969.
Bilirubin <=> Biliverdin. Bilirubin + NAD+ <=> Biliverdin + NADH + H+ (R02391, EC 1.3.1.24). Catalysed by biliverdin reductase: Nos7524_0955.
Bilirubin <=> Biliverdin. Bilirubin + NADP+ <=> Biliverdin + NADPH + H+ (R02393, EC 1.3.1.24). Catalysed by biliverdin reductase: Nos7524_0955.
5-Phosphoribosylamine <=> 5'-Phosphoribosylglycinamide. ATP + 5-Phosphoribosylamine + Glycine <=> ADP + Orthophosphate + 5'-Phosphoribosylglycinamide (R04144, EC 6.3.4.13). Catalysed by phosphoribosylamine---glycine ligase: Nos7524_0675.
5'-Phosphoribosylglycinamide <=> 5'-Phosphoribosyl-N-formylglycinamide. 10-Formyltetrahydrofolate + 5'-Phosphoribosylglycinamide <=> Tetrahydrofolate + 5'-Phosphoribosyl-N-formylglycinamide (R04325, EC 2.1.2.2). Catalysed by phosphoribosylglycinamide formyltransferase 1: Nos7524_4849.
5'-Phosphoribosyl-N-formylglycinamide <=> 2-(Formamido)-N1-(5'-phosphoribosyl)acetamidine. ATP + 5'-Phosphoribosyl-N-formylglycinamide + L-Glutamine + H2O <=> ADP + Orthophosphate + 2-(Formamido)-N1-(5'-phosphoribosyl)acetamidine + L-Glutamate (R04463, EC 6.3.5.3). Catalysed by phosphoribosylformylglycinamidine synthase subunit PurS: Nos7524_0050; phosphoribosylformylglycinamidine synthase subunit PurQ / glutaminase: Nos7524_0051; phosphoribosylformylglycinamidine synthase subunit PurL: Nos7524_2915.
2-(Formamido)-N1-(5'-phosphoribosyl)acetamidine <=> Aminoimidazole ribotide. ATP + 2-(Formamido)-N1-(5'-phosphoribosyl)acetamidine <=> ADP + Orthophosphate + Aminoimidazole ribotide (R04208, EC 6.3.3.1). Catalysed by phosphoribosylformylglycinamidine cyclo-ligase: Nos7524_1025.
Aminoimidazole ribotide <=> 5-Carboxyamino-1-(5-phospho-D-ribosyl)imidazole. ATP + Aminoimidazole ribotide + HCO3- <=> ADP + Orthophosphate + 5-Carboxyamino-1-(5-phospho-D-ribosyl)imidazole (R07404, EC 6.3.4.18). Catalysed by 5-(carboxyamino)imidazole ribonucleotide synthase: Nos7524_2273.
5-Carboxyamino-1-(5-phospho-D-ribosyl)imidazole <=> 1-(5-Phospho-D-ribosyl)-5-amino-4-imidazolecarboxylate (R07405, EC 5.4.99.18). Catalysed by 5-(carboxyamino)imidazole ribonucleotide mutase: Nos7524_1091.
1-(5-Phospho-D-ribosyl)-5-amino-4-imidazolecarboxylate <=> 1-(5'-Phosphoribosyl)-5-amino-4-(N-succinocarboxamide)-imidazole. ATP + 1-(5-Phospho-D-ribosyl)-5-amino-4-imidazolecarboxylate + L-Aspartate <=> ADP + Orthophosphate + 1-(5'-Phosphoribosyl)-5-amino-4-(N-succinocarboxamide)-imidazole (R04591, EC 6.3.2.6). Catalysed by phosphoribosylaminoimidazole-succinocarboxamide synthase: Nos7524_0172.
1-(5'-Phosphoribosyl)-5-amino-4-(N-succinocarboxamide)-imidazole <=> 1-(5'-Phosphoribosyl)-5-amino-4-imidazolecarboxamide. 1-(5'-Phosphoribosyl)-5-amino-4-(N-succinocarboxamide)-imidazole <=> Fumarate + 1-(5'-Phosphoribosyl)-5-amino-4-imidazolecarboxamide (R04559, EC 4.3.2.2). Catalysed by adenylosuccinate lyase: Nos7524_2380.
1-(5'-Phosphoribosyl)-5-amino-4-imidazolecarboxamide <=> 1-(5'-Phosphoribosyl)-5-formamido-4-imidazolecarboxamide. 10-Formyltetrahydrofolate + 1-(5'-Phosphoribosyl)-5-amino-4-imidazolecarboxamide <=> Tetrahydrofolate + 1-(5'-Phosphoribosyl)-5-formamido-4-imidazolecarboxamide (R04560, EC 2.1.2.3). Catalysed by phosphoribosylaminoimidazolecarboxamide formyltransferase / IMP cyclohydrolase: Nos7524_3432.
5'-Phosphoribosylglycinamide <=> 5'-Phosphoribosyl-N-formylglycinamide. Formate + ATP + 5'-Phosphoribosylglycinamide <=> ADP + Orthophosphate + 5'-Phosphoribosyl-N-formylglycinamide (R06974, EC 6.3.1.21). Catalysed by phosphoribosylglycinamide formyltransferase 2: Nos7524_5494.
Chlorophyllide <=> Protochlorophyllide. Chlorophyllide + NADP+ <=> Protochlorophyllide + NADPH + H+ (R03845, EC 1.3.1.33). Catalysed by protochlorophyllide reductase: Nos7524_2074.
Chlorophyllide <=> Protochlorophyllide. Chlorophyllide + Oxidized ferredoxin + 2 ADP + 2 Orthophosphate <=> Protochlorophyllide + Reduced ferredoxin + 2 ATP + 2 H2O (R06282, EC 1.3.7.7). Catalysed by light-independent protochlorophyllide reductase subunit L: Nos7524_5005; light-independent protochlorophyllide reductase subunit N: Nos7524_5003; light-independent protochlorophyllide reductase subunit B: Nos7524_4546.
Chlorophyllide <=> Chlorophyll a. Chlorophyllide + Phytyl diphosphate <=> Chlorophyll a + Diphosphate (R06284, EC 2.5.1.62). Catalysed by chlorophyll/bacteriochlorophyll a synthase: Nos7524_2510.
Chlorophyllide b <=> Chlorophyll b. Chlorophyllide b + Phytyl diphosphate <=> Chlorophyll b + Diphosphate (R09067, EC 2.5.1.62). Catalysed by chlorophyll/bacteriochlorophyll a synthase: Nos7524_2510.
Bacteriochlorophyllide a <=> Geranylgeranyl bacteriochlorophyllide a. Geranylgeranyl diphosphate + Bacteriochlorophyllide a <=> Geranylgeranyl bacteriochlorophyllide a + Diphosphate (R11514, EC 2.5.1.133). Catalysed by chlorophyll/bacteriochlorophyll a synthase: Nos7524_2510.
Divinyl chlorophyllide a <=> Divinylprotochlorophyllide. Divinyl chlorophyllide a + NADP+ <=> Divinylprotochlorophyllide + NADPH + H+ (R06286, EC 1.3.1.33). Catalysed by protochlorophyllide reductase: Nos7524_2074.
Diplopterol <=> Squalene. Squalene + H2O <=> Diplopterol (R07323, EC 4.2.1.129). Catalysed by squalene-hopene/tetraprenyl-beta-curcumene cyclase: Nos7524_3073, Nos7524_5159.
Bacteriochlorophyll a <=> Geranylgeranyl bacteriochlorophyllide a. Bacteriochlorophyll a + 3 NADP+ <=> Geranylgeranyl bacteriochlorophyllide a + 3 NADPH + 3 H+ (R11226, EC 1.3.1.111). Catalysed by geranylgeranyl diphosphate/geranylgeranyl-bacteriochlorophyllide a reductase: Nos7524_5371.
UDP-glucose <=> D-Glucose 1-phosphate. UTP + D-Glucose 1-phosphate <=> Diphosphate + UDP-glucose (R00289, EC 2.7.7.9). Catalysed by UTP---glucose-1-phosphate uridylyltransferase: Nos7524_3356.
D-Fructose <=> D-Fructose 6-phosphate. ATP + D-Fructose <=> ADP + D-Fructose 6-phosphate (R00760, EC 2.7.1.4). Catalysed by fructokinase: Nos7524_3767.
UDP-glucose <=> Sucrose 6'-phosphate. UDP-glucose + D-Fructose 6-phosphate <=> UDP + Sucrose 6'-phosphate (R00766, EC 2.4.1.14). Catalysed by sucrose-phosphate synthase: Nos7524_3554.
Sucrose 6'-phosphate <=> Sucrose. Sucrose 6'-phosphate + H2O <=> Sucrose + Orthophosphate (R00805, EC 3.1.3.24). Catalysed by sucrose-6-phosphatase: Nos7524_0250.
Sucrose <=> D-Fructose. Sucrose + H2O <=> D-Fructose + D-Glucose (R00801, EC 3.2.1.20, 3.2.1.26). Catalysed by alpha-glucosidase: Nos7524_1324; beta-fructofuranosidase: Nos7524_4752, Nos7524_4910.
Sucrose <=> UDP-glucose. UDP-glucose + D-Fructose <=> UDP + Sucrose (R00806, EC 2.4.1.13). Catalysed by sucrose synthase: Nos7524_2894, Nos7524_5556.
Links UDP-glucose and UDP-6-sulfoquinovose. UDP-glucose + Sulfite <=> UDP-6-sulfoquinovose + H2O (R05775, EC 3.13.1.1). Catalysed by UDP-sulfoquinovose synthase: Nos7524_0168.
Prephytoene diphosphate <=> all-trans-Phytoene + Diphosphate (R07270, EC 2.5.1.32). Catalysed by 15-cis-phytoene synthase: Nos7524_4714.
Enzyme N6-(dihydrolipoyl)lysine + NAD+ <=> Enzyme N6-(lipoyl)lysine + NADH + H+ (R07618, EC 1.8.1.4). Catalysed by dihydrolipoyl dehydrogenase: Nos7524_3529.
5-Bromo-L-tryptophan + Oxygen <=> 5-Bromoskatole + Cyanide ion + CO2 + Hydrogen peroxide + H+ (R13634, EC 1.3.3.18). Catalysed by 5-bromoskatole synthase: Nos7524_0514.

[Other genes on the map]
Nos7524_3446: phosphate:acyl-(acyl carrier protein) acyltransferase [K03621; EC 2.3.1.274]
Nos7524_5239: Protein of unknown function (DUF1702) [K21161]
Nos7524_5240: hypothetical protein [K21162]
Nos7524_5242: hypothetical protein [K21163]

The pathway described above: Biosynthesis of secondary metabolites - Nostoc sp. PCC 7524
KEGG pathway nop01110

[Modules complete in this genome]
Lysine biosynthesis, DAP aminotransferase pathway, aspartate => lysine (M00527)
Cysteine biosynthesis, serine => cysteine (M00021)
Tryptophan biosynthesis, chorismate => tryptophan (M00023)
C10-C20 isoprenoid biosynthesis, bacteria (M00364)
Threonine biosynthesis, aspartate => homoserine => threonine (M00018)
Heme biosynthesis, plants and bacteria, glutamate => heme (M00121)
C5 isoprenoid biosynthesis, non-mevalonate pathway (M00096)
Lycopene biosynthesis, geranylgeranyl-PP => lycopene (M00097)
Leucine biosynthesis, 2-oxoisovalerate => 2-oxoisocaproate (M00432)
dTDP-L-Rha biosynthesis, Glc-1P => dTDP-L-Rha (M00793)
Phylloquinone biosynthesis, chorismate (+ phytyl-PP) => phylloquinol (M00932)
Ornithine-ammonia cycle (M00978)
Zeaxanthin biosynthesis, lycopene => beta-carotene => zeaxanthin (M01045)
